# De Novo Triacylglycerol Biosynthesis TG(20:4(5Z,8Z,11Z,14Z)/20:3(5Z,8Z,11Z)/22:6(4Z,7Z,10Z,13Z,16Z,19Z)) (SMP0024841, PW025716)

Organism: Homo sapiens
Category: Metabolic

## Description
A triglyceride (TG, triacylglycerol, TAG, or triacylglyceride) is an ester derived from glycerol and three fatty acids. Triglycerides are the main constituents of body fat in humans and other animals, as well as vegetable fat. They are also present in the blood to enable the bidirectional transference of adipose fat and blood glucose from the liver, and are a major component of human skin oils. (Wikipedia) De novo biosynthesis of triglycerides is also known as the phosphatidic acid pathway, and it is mainly associated with the liver and adipose tissue. All membrane-localized enzymes are coloured dark green in the image. First, dihydroxyacetone phosphate (or glycerone phosphate) from glycolysis is used by the cytosolic enzyme glycerol-3-phosphate dehydrogenase [NAD(+)] to synthesize sn-glycerol 3-phosphate. Second, the mitochondrial outer membrane enzyme glycerol-3-phosphate acyltransferase esterifies an acyl-group to the sn-1 position of sn-glycerol 3-phosphate to form 1-acyl-sn-glycerol 3-phosphate (lysophosphatidic acid or LPA). The next three steps are localized to the endoplasmic reticulum membrane. The enzyme 1-acyl-sn-glycerol-3-phosphate acyltransferase converts LPA into phosphatidic acid (1,2-diacyl-sn-glycerol 3-phosphate) by esterifying an acyl-group to the sn-2 position of the glycerol backbone. Next, magnesium-dependent phosphatidate phosphatase catalyzes the conversion of phosphatidic acid into diacylglycerol. Last, the enzyme diacylglycerol O-acyltransferase synthesizes triacylglycerol from diacylglycerol and a fatty acyl-CoA.

## Proteins
Glycerol-3-phosphate acyltransferase 1, mitochondrial (GPAM, Q9HCL2); Glycerol-3-phosphate dehydrogenase [NAD(+)], cytoplasmic (GPD1, P21695); 1-acyl-sn-glycerol-3-phosphate acyltransferase alpha (AGPAT1, Q99943); Diacylglycerol O-acyltransferase 1 (DGAT1, O75907); Phosphatidate phosphatase LPIN1 (LPIN1, Q14693)

## Metabolites
Arachidonyl-CoA; Coenzyme A; DG(20:4(5Z,8Z,11Z,14Z)/20:3(5Z,8Z,11Z)/0:0); Dihydroxyacetone phosphate; Docosahexaenoyl-CoA; Glycerol 3-phosphate; Hydrogen Ion; LPA(20:4(5Z,8Z,11Z,14Z)/0:0); Meadoyl-CoA; NAD; NADH; PA(20:4(5Z,8Z,11Z,14Z)/20:3(5Z,8Z,11Z)); Phosphate; TG(20:4(5Z,8Z,11Z,14Z)/20:3(5Z,8Z,11Z)/22:6(4Z,7Z,10Z,13Z,16Z,19Z)); Water

## Steps
1. NADH + Dihydroxyacetone phosphate + Hydrogen Ion => NAD + Glycerol 3-phosphate; enzyme: Glycerol-3-phosphate dehydrogenase [NAD(+)], cytoplasmic (GPD1)
2. Arachidonyl-CoA + Glycerol 3-phosphate => Coenzyme A + LPA(20:4(5Z,8Z,11Z,14Z)/0:0); enzyme: Glycerol-3-phosphate acyltransferase 1, mitochondrial (GPAM)
3. LPA(20:4(5Z,8Z,11Z,14Z)/0:0) + Meadoyl-CoA => Coenzyme A + PA(20:4(5Z,8Z,11Z,14Z)/20:3(5Z,8Z,11Z)); enzyme: 1-acyl-sn-glycerol-3-phosphate acyltransferase alpha (AGPAT1)
4. Water + PA(20:4(5Z,8Z,11Z,14Z)/20:3(5Z,8Z,11Z)) => DG(20:4(5Z,8Z,11Z,14Z)/20:3(5Z,8Z,11Z)/0:0) + Phosphate; enzyme: Phosphatidate phosphatase LPIN1 (LPIN1)
5. Docosahexaenoyl-CoA + DG(20:4(5Z,8Z,11Z,14Z)/20:3(5Z,8Z,11Z)/0:0) => Coenzyme A + TG(20:4(5Z,8Z,11Z,14Z)/20:3(5Z,8Z,11Z)/22:6(4Z,7Z,10Z,13Z,16Z,19Z)); enzyme: Diacylglycerol O-acyltransferase 1 (DGAT1)

## Linked pathways
Glycolysis via Dihydroxyacetone phosphate

## References
PMID 18238778, PMID 21873652, PMID 16214399, PMID 8944226, PMID 24549054, PMID 7772607, PMID 14702039, PMID 17974005